Cardiolipin Biosynthesis CL(i-12:0/i-13:0/i-22:0/i-24:0) (SMP0051691, PW052599)

Organism: Homo sapiens
Category: Disease

Summary:
Cardiolipin (CL) is an important component of the inner mitochondrial membrane where it constitutes about 20% of the total lipid composition. It is essential for the optimal function of numerous enzymes that are involved in mitochondrial energy metabolism. (Wikipedia) Cardiolipin biosynthesis occurs mainly in the mitochondria, but there also exists an alternative synthesis route for CDP-diacylglycerol that takes place in the endoplasmic reticulum. This second route may supplement this pathway. All membrane-localized enzymes are coloured dark green in the image. First, dihydroxyacetone phosphate (or glycerone phosphate) from glycolysis is used by the cytosolic enzyme glycerol-3-phosphate dehydrogenase [NAD(+)] to synthesize sn-glycerol 3-phosphate. Second, the mitochondrial outer membrane enzyme glycerol-3-phosphate acyltransferase esterifies an acyl-group to the sn-1 position of sn-glycerol 3-phosphate to form 1-acyl-sn-glycerol 3-phosphate (lysophosphatidic acid or LPA). Third, the enzyme 1-acyl-sn-glycerol-3-phosphate acyltransferase converts LPA into phosphatidic acid (PA or 1,2-diacyl-sn-glycerol 3-phosphate) by esterifying an acyl-group to the sn-2 position of the glycerol backbone. PA is then transferred to the inner mitochondrial membrane to continue cardiolipin synthesis. Fourth, magnesium-dependent phosphatidate cytidylyltransferase catalyzes the conversion of PA into CDP-diacylglycerol. Fifth, CDP-diacylglycerol--glycerol-3-phosphate 3-phosphatidyltransferase synthesizes phosphatidylglycerophosphate (PGP). Sixth, phosphatidylglycerophosphatase and protein-tyrosine phosphatase dephosphorylates PGP to form phosphatidylglycerol (PG). Last, cardiolipin synthase catalyzes the synthesis of cardiolipin by transferring a phosphatidyl group from a second CDP-diacylglycerol to PG. It requires a divalent metal cation cofactor. Newly synthesized cardiolipins undergo remodeling, a process carried out by the enzyme tafazzin. A mutated tafazzin gene disrupts this post-synthetic remodeling and causes Barth syndrome (BTHS), an X-linked human disease (PMID: 16973164). BTHS patients seem to lack acyl specificity and consequently, many potential cardiolipin species can exist (PMID: 16226238).

Reactions and transport:
1. NADH + Dihydroxyacetone phosphate + Hydrogen Ion => NAD + Glycerol 3-phosphate; enzyme: Glycerol-3-phosphate dehydrogenase [NAD(+)], cytoplasmic (GPD1)
2. Isododecanoyl-CoA + Glycerol 3-phosphate => Coenzyme A + LPA(i-12:0/0:0); enzyme: Glycerol-3-phosphate acyltransferase 1, mitochondrial (GPAM)
3. LPA(i-12:0/0:0) + Isotridecanoyl-CoA => PA(i-12:0/i-13:0) + Coenzyme A; enzyme: 1-acyl-sn-glycerol-3-phosphate acyltransferase epsilon (AGPAT5)
4. PA(i-12:0/i-13:0) + Cytidine triphosphate => Pyrophosphate + CDP-DG(i-12:0/i-13:0); enzyme: Phosphatidate cytidylyltransferase 2 (CDS2); EC 2.7.7.41
5. CDP-DG(i-12:0/i-13:0) + Glycerol 3-phosphate => Cytidine monophosphate + PGP(i-12:0/i-13:0); enzyme: CDP-diacylglycerol--glycerol-3-phosphate 3-phosphatidyltransferase, mitochondrial (PGS1); EC 2.7.8.5
6. Water + PGP(i-12:0/i-13:0) => PG(i-12:0/i-13:0) + Phosphate; enzyme: Phosphatidylglycerophosphatase and protein-tyrosine phosphatase 1 (PTPMT1)
7. PG(i-12:0/i-13:0) + CDP-DG(i-22:0/i-24:0) => Cytidine monophosphate + CL(i-12:0/i-13:0/i-22:0/i-24:0); enzyme: Cardiolipin synthase (CRLS1)

Linked pathways:
Glycolysis via Dihydroxyacetone phosphate

Proteins:
Phosphatidate cytidylyltransferase 2 (CDS2, O95674); Cardiolipin synthase (CRLS1, Q9UJA2); CDP-diacylglycerol--glycerol-3-phosphate 3-phosphatidyltransferase, mitochondrial (PGS1, Q32NB8); Glycerol-3-phosphate acyltransferase 1, mitochondrial (GPAM, Q9HCL2); Glycerol-3-phosphate dehydrogenase [NAD(+)], cytoplasmic (GPD1, P21695); Phosphatidylglycerophosphatase and protein-tyrosine phosphatase 1 (PTPMT1, Q8WUK0); 1-acyl-sn-glycerol-3-phosphate acyltransferase epsilon (AGPAT5, Q9NUQ2)

Metabolites:
CDP-DG(i-12:0/i-13:0); CDP-DG(i-22:0/i-24:0); CL(i-12:0/i-13:0/i-22:0/i-24:0); Coenzyme A; Cytidine monophosphate; Cytidine triphosphate; Dihydroxyacetone phosphate; Glycerol 3-phosphate; Hydrogen Ion; Isododecanoyl-CoA; Isotridecanoyl-CoA; LPA(i-12:0/0:0); NAD; NADH; PA(i-12:0/i-13:0); PG(i-12:0/i-13:0); PGP(i-12:0/i-13:0); Phosphate; Pyrophosphate; Water

References:
PMID 16678169, PMID 21173190, PMID 22409430, PMID 18238778, PMID 16460752, PMID 24549054, PMID 7772607, PMID 14702039, PMID 17974005